One subsystem of Lactobacillus casei subsp. casei ATCC 393 (Tjmoutinho/Lactobacillus), a genome-scale metabolic model of Lacticaseibacillus casei DSM 20011 = JCM 1134 = ATCC 393: 16 reactions and 26 genes.
The model file names no subsystems; reactions are grouped by the subsystem or pathway that their identifiers have in BiGG, VMH, KEGG or MetaCyc, so a group may be only a fragment of its pathway.

- D-Galactonate => H2O + 2-Dehydro-3-deoxy-D-galactonate in the cytosol. D-Galactonate hydro-lyase (EC 4.2.1.6), encoded by 219334_._4_._peg_._2559 or 219334_._4_._peg_._2559.
- UDP-glucose <=> UDP-galactose in the cytosol. UDPglucose 4-epimerase (EC 5.1.3.2), encoded by 219334_._4_._peg_._1858 or 219334_._4_._peg_._475.
- UTP + D-Galactose 1-phosphate <=> PPi + UDP-galactose in the cytosol. UTP:alpha-D-galactose-1-phosphate uridylyltransferase (EC 2.7.7.10), encoded by 219334_._4_._peg_._476.
- H2O + Stachyose => Galactose + Melitose in the cytosol. a-galactosidase (stachyose) (EC 3.2.1.22), encoded by 219334_._4_._peg_._1928 or 219334_._4_._peg_._2848 or 219334_._4_._peg_._947 or 219334_._4_._peg_._948.
- H2O + Melibiose <=> D-Glucose + Galactose in the cytosol. melibiose galactohydrolase (EC 3.2.1.22), encoded by 219334_._4_._peg_._1928 or 219334_._4_._peg_._2848 or 219334_._4_._peg_._947 or 219334_._4_._peg_._948.
- ATP + Galactose <=> ADP + H+ + D-Galactose 1-phosphate in the cytosol. ATP:D-galactose 1-phosphotransferase (EC 2.7.1.6), encoded by 219334_._4_._peg_._474.
- H2O + Melitose => Sucrose + Galactose in the cytosol. Raffinose galactohydrolase (EC 3.2.1.22), encoded by 219334_._4_._peg_._1928 or 219334_._4_._peg_._2848 or 219334_._4_._peg_._947 or 219334_._4_._peg_._948.
- H2O + Sucrose => D-Glucose + D-Fructose in the cytosol. sucrose glucohydrolase (EC 3.2.1.10, 3.2.1.20, 3.2.1.48), encoded by 219334_._4_._peg_._2498 or 219334_._4_._peg_._2499 or 219334_._4_._peg_._2573.
- H2O + Lactose-6-phosphate => beta-D-Glucose + 6-Phospho-D-galactose in the cytosol. Lactose 6-phosphate 6-phosphogalactohydrolase (EC 3.2.1.85), encoded by 219334_._4_._peg_._227 or 219334_._4_._peg_._2738.
- 6-Phospho-D-galactose <=> D-Tagatose 6-phosphate in the cytosol. D-Galactose 6-phosphate ketol-isomerase (EC 5.3.1.26), encoded by (219334_._4_._peg_._440 or 219334_._4_._peg_._491) or (219334_._4_._peg_._439 or 219334_._4_._peg_._490).
- UTP + D-Tagatose 6-phosphate <=> UDP + H+ + D-Tagatose 1,6-biphosphate in the cytosol. UTP:D-Tagatose 6-phosphate 1-phosphotransferase (EC 2.7.1.11), encoded by 219334_._4_._peg_._1111.
- CTP + D-Tagatose 6-phosphate <=> H+ + CDP + D-Tagatose 1,6-biphosphate in the cytosol. CTP:D-Tagatose 6-phosphate 1-phosphotransferase (EC 2.7.1.11), encoded by 219334_._4_._peg_._1111.
- ATP + D-Tagatose 6-phosphate <=> ADP + H+ + D-Tagatose 1,6-biphosphate in the cytosol. ATP:D-tagatose-6-phosphate 1-phosphotransferase (EC 2.7.1.11, 2.7.1.144, 2.7.1.56), encoded by ((219334_._4_._peg_._2527 or 219334_._4_._peg_._488) and 219334_._4_._peg_._1252) or 219334_._4_._peg_._1266 or 219334_._4_._peg_._1111 or 219334_._4_._peg_._474.
- ITP + D-Tagatose 6-phosphate <=> H+ + IDP + D-Tagatose 1,6-biphosphate in the cytosol. ITP:D-Tagatose 6-phosphate 1-phosphotransferase (EC 2.7.1.11), encoded by 219334_._4_._peg_._1111.
- D-Tagatose 1,6-biphosphate <=> Glycerone-phosphate + Glyceraldehyde3-phosphate in the cytosol. D-tagatose 1,6-bisphosphate D-glyceraldehyde-3-phosphate-lyase (glycerone-phosphate-forming) (EC 4.1.2.40), encoded by 219334_._4_._peg_._2459 or 219334_._4_._peg_._2807 or 219334_._4_._peg_._489.
- H2O + Manninotriose => Galactose + Melibiose in the cytosol. rxn03838 (EC 3.2.1.22), encoded by 219334_._4_._peg_._1928 or 219334_._4_._peg_._2848 or 219334_._4_._peg_._947 or 219334_._4_._peg_._948.

Subsystem: Galactose metabolism